A KEGG organism pathway
Organism: Chloroflexus aurantiacus Y-400-fl (Prokaryotes > Bacteria > Chloroflexota > Chloroflexus)
Projected from a reference pathway through KEGG orthologs, so not all of it need apply to this organism.

Reactions:
- Propanoyl-CoA <=> Propenoyl-CoA. Electron-transferring flavoprotein + Propanoyl-CoA <=> Reduced electron-transferring flavoprotein + Propenoyl-CoA (R04432, EC 1.3.8.1). Catalysed by butyryl-CoA dehydrogenase: Chy400_3415.
- Propenoyl-CoA <=> 3-Hydroxypropionyl-CoA. 3-Hydroxypropionyl-CoA <=> Propenoyl-CoA + H2O (R03045, EC 4.2.1.17). Catalysed by enoyl-CoA hydratase: Chy400_0108.
- beta-Alanine <=> 3-Oxopropanoate. beta-Alanine + 2-Oxoglutarate <=> 3-Oxopropanoate + L-Glutamate (R00908, EC 2.6.1.19). Catalysed by 4-aminobutyrate aminotransferase: Chy400_1861; 4-aminobutyrate aminotransferase / (S)-3-amino-2-methylpropionate transaminase / 5-aminovalerate transaminase: Chy400_3624.
- beta-Alanine => Pantothenate. ATP + (R)-Pantoate + beta-Alanine <=> AMP + Diphosphate + Pantothenate (R02473, EC 6.3.2.1). Catalysed by pantoate--beta-alanine ligase: Chy400_2379.

This pathway is beta-Alanine metabolism - Chloroflexus aurantiacus Y-400-fl.
KEGG pathway chl00410
Class: Metabolism > Metabolism of other amino acids
